Path2Models BMID000000142404: Geraniol degradation
Organism: Thermobacillus composti (strain DSM 18247 / JCM 13945 / KWC4)
1 reaction and 1 gene.
The model assigns no subsystems; reactions are grouped by the KEGG pathway of their KEGG reaction, so a group may be only a fragment of its pathway. Arrows are two-way because the pipeline did not curate directions.

1. 3-hydroxy-3-(4-methylpent-3-en-1-yl)glutaryl-CoA acetate-lyase (7-methyl-3-oxooct-6-enoyl-CoA-forming), EC 4.1.3.26, 4.1.3.4
   4 H(+) + acetate + 7-methyl-3-oxooct-6-enoyl-CoA OK <-> 4 H(+) + 3-hydroxy-3-(4-methylpent-3-en-1-yl)glutaryl-CoA(5-)  (intracellular)
   Genes: Theco_0412
   KEGG R08090